MGYG000313469.gff (ParkinsonLab/ChickenGIT_modeling): adenosine ribonucleotides de novo biosynthesis
Organism: an organism or community that the file does not name
5 reactions and 3 genes.

reaction | equation | compartment | EC | gene rule | PMID
ATP:AMP phosphotransferase | ATP + H+ + AMP <=> 2 ADP | cytosol | 2.7.4.3 | MGYG000313469_3_39625_39032 | -
IMP:L-aspartate ligase (GDP-forming) | L-Aspartate + GTP + IMP => Phosphate + 2 H+ + GDP + Adenylosuccinate | cytosol | 6.3.4.4 | MGYG000313469_101_2316_1066 | -
N6-(1,2-dicarboxyethyl)AMP AMP-lyase (fumarate-forming) | Adenylosuccinate <=> AMP + Fumarate | cytosol | 4.3.2.2 | MGYG000313469_9_36469_37863 | -
1-(5'-Phosphoribosyl)-5-amino-4-(N-succinocarboxamide)-imidazole AMP-lyase | SAICAR <=> H+ + Fumarate + AICAR | cytosol | 4.3.2.2 | MGYG000313469_9_36469_37863 | -
ATP:dAMP phosphotransferase | ATP + H+ + dAMP <=> ADP + dADP | cytosol | 2.7.4.3 | MGYG000313469_3_39625_39032 | -

Genes: MGYG000313469_3_39625_39032, MGYG000313469_9_36469_37863, MGYG000313469_101_2316_1066